A KEGG organism pathway
Organism: Galeopterus variegatus (Sunda flying lemur) (Eukaryotes > Animals > Mammals > Dermoptera)
Genes are placed on KEGG's reference pathway by orthology. The organism may not use every step.

[Reaction sequence 1]
Step 1: Oxaloacetate + Acetyl-CoA => Citrate. Citrate + CoA <=> Acetyl-CoA + H2O + Oxaloacetate (R00351, EC 2.3.3.1). Catalysed by citrate synthase: CS (103594012).
Step 2: Citrate => Isocitrate. Citrate <=> cis-Aconitate + H2O (R01325, EC 4.2.1.3). Catalysed by aconitate hydratase: ACO2 (103591655), 103603350. Then: Isocitrate <=> cis-Aconitate + H2O (R01900, EC 4.2.1.3). Catalysed by aconitate hydratase: ACO2, 103603350. Alternatively: Citrate <=> Isocitrate (R01324, EC 4.2.1.3). Catalysed by aconitate hydratase: ACO2, 103603350.
Step 3: Isocitrate => 2-Oxoglutarate. Isocitrate + NADP+ <=> Oxalosuccinate + NADPH + H+ (R01899, EC 1.1.1.42). Catalysed by isocitrate dehydrogenase: IDH2 (103582033), IDH1 (103604038). Then: Oxalosuccinate <=> 2-Oxoglutarate + CO2 (R00268, EC 1.1.1.42). Catalysed by isocitrate dehydrogenase: IDH2, IDH1. Alternatively: Isocitrate + NADP+ <=> 2-Oxoglutarate + CO2 + NADPH + H+ (R00267, EC 1.1.1.42). Catalysed by isocitrate dehydrogenase: IDH2, IDH1. Alternatively: Isocitrate + NAD+ <=> 2-Oxoglutarate + CO2 + NADH + H+ (R00709, EC 1.1.1.41). Catalysed by isocitrate dehydrogenase (NAD+): IDH3A (103591951), IDH3G (103602461), IDH3B (103605074).

[Further reactions]
3-Methyl-2-oxobutanoic acid <=> L-Valine. L-Valine + 2-Oxoglutarate <=> 3-Methyl-2-oxobutanoic acid + L-Glutamate (R01214, EC 2.6.1.42). Catalysed by branched-chain amino acid aminotransferase: BCAT2 (103587755), BCAT1 (103602430).
(S)-3-Methyl-2-oxopentanoic acid <=> L-Isoleucine. L-Isoleucine + 2-Oxoglutarate <=> (S)-3-Methyl-2-oxopentanoic acid + L-Glutamate (R02199, EC 2.6.1.42). Catalysed by branched-chain amino acid aminotransferase: BCAT2, BCAT1.
L-Glutamate => N-Acetyl-L-glutamate. Acetyl-CoA + L-Glutamate <=> CoA + N-Acetyl-L-glutamate (R00259, EC 2.3.1.1). Catalysed by N-acetylglutamate synthase: NAGS (103591842).
N-Acetylornithine => L-Ornithine. N-Acetylornithine + H2O <=> Acetate + L-Ornithine (R00669, EC 3.5.1.14). Catalysed by aminoacylase: ACY1 (103600712).
2-Oxoglutarate <=> L-Glutamate. L-Alanine + 2-Oxoglutarate <=> Pyruvate + L-Glutamate (R00258, EC 2.6.1.2). Catalysed by alanine transaminase: GPT (103589711), GPT2 (103602125).
Links 2-Oxoglutarate + L-Phenylalanine and L-Glutamate + Phenylpyruvate. L-Phenylalanine + 2-Oxoglutarate <=> Phenylpyruvate + L-Glutamate (R00694, EC 2.6.1.1). Catalysed by aspartate aminotransferase, cytoplasmic: GOT1 (103590000), GOT1L1 (103607705); aspartate aminotransferase, mitochondrial: GOT2 (103599552).
Links 2-Oxoglutarate + L-Tyrosine and L-Glutamate + 3-(4-Hydroxyphenyl)pyruvate. L-Tyrosine + 2-Oxoglutarate <=> 3-(4-Hydroxyphenyl)pyruvate + L-Glutamate (R00734, EC 2.6.1.1). Catalysed by aspartate aminotransferase, cytoplasmic: GOT1, GOT1L1; aspartate aminotransferase, mitochondrial: GOT2.
2-Oxoglutarate => Succinyl-CoA. 2-Oxoglutarate + CoA + NAD+ <=> Succinyl-CoA + CO2 + NADH + H+ (R08549, EC 1.2.1.105). Catalysed by 2-oxoglutarate dehydrogenase E1 component: OGDHL (103588318), OGDH (103589732); dihydrolipoyl dehydrogenase: DLD (103586175); 2-oxoglutarate dehydrogenase E2 component (dihydrolipoamide succinyltransferase): DLST (103586272).
2-Oxoadipate => Glutaryl-CoA. 2-Oxoadipate + CoA + NAD+ <=> Glutaryl-CoA + CO2 + NADH + H+ (R01933, EC 1.2.1.-). Catalysed by dihydrolipoyl dehydrogenase: DLD; 2-oxoglutarate dehydrogenase E2 component (dihydrolipoamide succinyltransferase): DLST; 2-oxoadipate dehydrogenase E1 component: DHTKD1 (103590731).
2-Oxoadipate <=> L-2-Aminoadipate. L-2-Aminoadipate + 2-Oxoglutarate <=> 2-Oxoadipate + L-Glutamate (R01939, EC 2.6.1.39). Catalysed by kynurenine/2-aminoadipate aminotransferase: AADAT (103595191).
Pyruvate => Acetyl-CoA. Pyruvate + CoA + NAD+ <=> Acetyl-CoA + CO2 + NADH + H+ (R00209, EC 1.2.1.104). Catalysed by pyruvate dehydrogenase E1 component subunit alpha: PDHA1 (103596387), 103597423; pyruvate dehydrogenase E1 component subunit beta: 103584267, PDHB (103593560); dihydrolipoyl dehydrogenase: DLD; pyruvate dehydrogenase E2 component (dihydrolipoyllysine-residue acetyltransferase): DLAT (103594393).
3-Methyl-2-oxobutanoic acid => 2-Methylpropanoyl-CoA. 3-Methyl-2-oxobutanoic acid + CoA + NAD+ <=> 2-Methylpropanoyl-CoA + CO2 + NADH + H+ (R01210, EC 1.2.1.25). Catalysed by 2-oxoisovalerate dehydrogenase E1 component subunit alpha: BCKDHA (103599181); 2-oxoisovalerate dehydrogenase E1 component subunit beta: BCKDHB (103599849); dihydrolipoyl dehydrogenase: DLD; 2-oxoisovalerate dehydrogenase E2 component (dihydrolipoyl transacylase): DBT (103596020).
2-Oxobutanoate <=> (S)-2-Aminobutanoate. (S)-2-Aminobutanoate + 2-Oxoglutarate <=> 2-Oxobutanoate + L-Glutamate (R10991, EC 2.6.1.42). Catalysed by branched-chain amino acid aminotransferase: BCAT2, BCAT1.
2-Oxobutanoate <=> (S)-2-Aminobutanoate. L-Alanine + 2-Oxobutanoate <=> Pyruvate + (S)-2-Aminobutanoate (R10992, EC 2.6.1.44). Catalysed by alanine-glyoxylate transaminase / (R)-3-amino-2-methylpropionate-pyruvate transaminase: AGXT2 (103608437).
(S)-3-Methyl-2-oxopentanoic acid => (S)-2-Methylbutanoyl-CoA. (S)-3-Methyl-2-oxopentanoic acid + CoA + NAD+ <=> (S)-2-Methylbutanoyl-CoA + CO2 + NADH + H+ (R03171, EC 1.2.1.25). Catalysed by 2-oxoisovalerate dehydrogenase E1 component subunit alpha: BCKDHA; 2-oxoisovalerate dehydrogenase E1 component subunit beta: BCKDHB; dihydrolipoyl dehydrogenase: DLD; 2-oxoisovalerate dehydrogenase E2 component (dihydrolipoyl transacylase): DBT.
Oxaloacetate <=> L-Aspartate. L-Aspartate + 2-Oxoglutarate <=> Oxaloacetate + L-Glutamate (R00355, EC 2.6.1.1). Catalysed by aspartate aminotransferase, cytoplasmic: GOT1, GOT1L1; aspartate aminotransferase, mitochondrial: GOT2.
4-Methyl-2-oxopentanoate <=> L-Leucine. L-Leucine + 2-Oxoglutarate <=> 4-Methyl-2-oxopentanoate + L-Glutamate (R01090, EC 2.6.1.42). Catalysed by branched-chain amino acid aminotransferase: BCAT2, BCAT1.
4-Methyl-2-oxopentanoate => 3-Methylbutanoyl-CoA. 4-Methyl-2-oxopentanoate + CoA + NAD+ <=> 3-Methylbutanoyl-CoA + CO2 + NADH + H+ (R01651, EC 1.2.1.25). Catalysed by 2-oxoisovalerate dehydrogenase E1 component subunit alpha: BCKDHA; 2-oxoisovalerate dehydrogenase E1 component subunit beta: BCKDHB; dihydrolipoyl dehydrogenase: DLD; 2-oxoisovalerate dehydrogenase E2 component (dihydrolipoyl transacylase): DBT.
L-Alanine <=> Pyruvate. L-Alanine + Glyoxylate <=> Pyruvate + Glycine (R00369, EC 2.6.1.44). Catalysed by alanine-glyoxylate transaminase / (R)-3-amino-2-methylpropionate-pyruvate transaminase: AGXT2; alanine-glyoxylate transaminase / serine-glyoxylate transaminase / serine-pyruvate transaminase: 103610508.
Links 2-Oxo-5-methylthiopentanoic acid and Homomethionine. 2-Oxo-5-methylthiopentanoic acid + L-Amino acid <=> Homomethionine + 2-Oxo acid (R08622, EC 2.6.1.-). Catalysed by branched-chain amino acid aminotransferase: BCAT2, BCAT1.
Links 2-Oxo-6-methylthiohexanoic acid and Dihomomethionine. 2-Oxo-6-methylthiohexanoic acid + L-Amino acid <=> Dihomomethionine + 2-Oxo acid (R08626, EC 2.6.1.-). Catalysed by branched-chain amino acid aminotransferase: BCAT2, BCAT1.

This pathway is 2-Oxocarboxylic acid metabolism - Galeopterus variegatus (Sunda flying lemur).
KEGG pathway gvr01210
Class: Pathway map

[Modules complete in this genome]
Lysine degradation, lysine => saccharopine => acetoacetyl-CoA (M00032)
Citrate cycle, first carbon oxidation, oxaloacetate => 2-oxoglutarate (M00010)
Pyruvate oxidation, pyruvate => acetyl-CoA (M00307)
